Model Exported from COBRA Toolbox (pkocabas80/iPichia2): Reactions with no subsystem
Organism: Komagataella phaffii GS115
95 reactions and 13 genes.

reaction | equation | compartment | EC | gene rule | PMID
Acetyl-CoA:alcohol O-acetyltransferase | acetyl-coa + ethanol -> CoA + ethylacetate | cytosol | - | - | -
Alcohol Acetyltransferase (2-methylbutanol) | acetyl-coa + 2-methyl-1-butanol -> CoA + 2-methylbutyl acetate | cytosol | - | - | -
Alcohol Acetyltransferase (Phenylethanol alcohol) | acetyl-coa + 2-phenylethanol -> CoA + phenethyl acetate | cytosol | - | - | -
Isoamyl acetate-hydrolyzing esterase | acetyl-coa + isoamyl alcohol -> CoA + isoamyl acetate | cytosol | - | - | -
Isobutyl acetate-hydrolyzing esterase | acetyl-coa + isobutyl alcohol -> CoA + isobutyl acetate | cytosol | - | - | -
Pectin hydrolase | H2O + Pectin C6H7O6 -> d-galacturonate | extracellular space | - | - | -
hydrogen peroxide reductase (thioredoxin) | Hydrogen peroxide + reduced thioredoxin -> 2 H2O + oxidized thioredoxin | cytosol | 1.11.1.15, 1.11.1.16 | - | -
trans-aconitate 3-methyltransferase | s-adenosyl-l-methionine + trans-aconitate -> s-adenosyl-l-homocysteine + e-3-carboxyl-2-pentenedioate 5-methyl ester | cytosol | - | PAS_chr3_0330 | -
2-deoxyglucose-6-phosphatase | H2O + 2-deoxy-d-glucose 6-phosphate -> phosphate + 2-deoxy-d-glucose | cytosol | 3.1.3.68 | PAS_chr2-1_0016 | -
hydrogen peroxide reductase (thioredoxin), mitochondrial | Hydrogen peroxide + reduced thioredoxin <-> 2 H2O + oxidized thioredoxin | mitochondrion | 1.11.1.15, 1.11.1.16 | PAS_chr4_0284 or PAS_chr3_0906 | -
Thioredoxin, nuclear, irreversible | reduced thioredoxin + Hydrogen peroxide -> 2 H2O + oxidized thioredoxin | nucleus | 1.11.1.15, 1.11.1.16 | PAS_chr4_0284 or PAS_chr1-1_0155 | -
hydrogen peroxide reductase (thioredoxin), peroxisomal | Hydrogen peroxide + reduced thioredoxin <-> 2 H2O + oxidized thioredoxin | peroxisome | 1.11.1.15, 1.11.1.16 | PAS_chr4_0284 or PAS_chr1-4_0659 | -
Electron transfer flavoprotein-ubiquinone oxidoreductase | ubiquinone-6 + reduced electron-transferring flavoprotein <-> ubiquinol-6 + electron-transferring flavoprotein | mitochondrion | - | PAS_chr1-4_0058 | -
L-ascorbate:oxygen oxidoreductase | 4 h+ + oxygen + 4 fe2+ -> 2 H2O + 4 fe3+ | cytosol | 1.16.3.1 | - | -
frdo | h+ + 2 reduced ferredoxin + NADP+ <-> 2 oxidized ferredoxin + NADPH | cytosol | 1.18.1.2 | - | -
nitric oxide dioxygenase | 2 oxygen + NADH + 2 nitric oxide <-> h+ + nad+ + 2 nitrate | cytosol | 1.14.12.17 | PAS_chr1-4_0188 | -
hypotaurine:NAD+ oxidoreductase | H2O + nad+ + hypotaurine -> h+ + NADH + taurine | cytosol | - | - | -
3-Oxo-5alpha-steroid:(acceptor) delta4-oxidoreductase | nad+ + 3-oxo-5alpha-steroid <-> h+ + NADH + 3-oxo-delta4-steroid | cytosol | - | - | -
4-Nitrophenyl phosphate phosphohydrolase | H2O + 4-nitrophenyl phosphate -> h+ + phosphate + 4-nitrophenol | cytosol | - | PAS_chr2-2_0034 | -
glutathione:NAD+ oxidoreductase | nad+ + 2 glutathione <-> h+ + NADH + glutathione disulfide | cytosol | - | PAS_chr3_1011 | -
r_0990 | cardiolipin, yeast-specific [mitochondrion] <-> cardiolipin, yeast-specific [cytosol] | several | - | - | -
r_0697 | 0.66 phosphatidylcholine, yeast-specific + 0.03 phosphatidate, yeast-specific + 0.08 phosphatidylserine, yeast-specific + 0.08 phosphatidyl-1d-myo-inositol, yeast-specific + 0.43 phosphatidylethanolamine, yeast-specific + 0.02 cardiolipin, yeast-specific -> phospholipid | cytosol | - | - | -
r_0892 | 0.567 triglyceride, yeast-specific + 0.159 phospholipid + 0.266 sterols + 0.009 sphingolipids -> lipids | cytosol | - | - | -
r_0893 | 35.7 ATP + 1e-06 biotin + 0.071 l-tyrosyl-trna(tyr) + 0.355 l-alanyl-trna(ala) + 0.224 l-arginyl-trna(arg) + 0.146 l-asparaginyl-trna(asn) + 0.005 l-cysteinyl-trna(cys) + 0.236 glycyl-trna(gly) + 0.059 l-histidyl-trna(his) + 0.137 l-isoleucyl-trna(ile) + 0.232 l-leucyl-trna(leu) + 0.026 l-methionyl-trna (met) + 0.101 l-phenylalanyl-trna(phe) + 0.122 l-prolyl-trna(pro) + 0.213 l-seryl-trna(ser) + 0.192 l-threonyl-trna(thr) + 0.046 l-tryptophanyl-trna(trp) + 0.185 l-valyl-trna(val) + 0.308 l-glutamyl-trna(gln) + 0.146 l-aspartyl-trna(asp) + 0.308 l-glutamyl-trna(glu) + 0.062 lipids + 0.369 carbohydrates + 0.066 rna + 0.001 dna + 0.21 l-lysyl-trna -> 35.7 phosphate + 35.7 ADP + 0.071 trna(tyr) + 0.355 trna(ala) + 0.224 trna(arg) + 0.146 trna(asn) + 0.005 trna(cys) + 0.308 trna(gln) + 0.236 trna(gly) + 0.059 trna(his) + 0.137 trna(ile) + 0.232 trna(leu) + 0.21 trna(lys) + 0.026 trna(met) + 0.101 trna(phe) + 0.122 trna(pro) + 0.213 trna(ser) + 0.192 trna(thr) + 0.046 trna(trp) + 0.185 trna(val) + 0.146 trna(asp) + Biomass: total + 0.308 trna(glu) | cytosol | - | - | -
r_1295 | 35.7 ATP + 1e-06 biotin + 0.075 l-tyrosyl-trna(tyr) + 0.332 l-alanyl-trna(ala) + 0.193 l-arginyl-trna(arg) + 0.162 l-asparaginyl-trna(asn) + 0.007 l-cysteinyl-trna(cys) + 0.248 glycyl-trna(gly) + 0.061 l-histidyl-trna(his) + 0.152 l-isoleucyl-trna(ile) + 0.246 l-leucyl-trna(leu) + 0.027 l-methionyl-trna (met) + 0.109 l-phenylalanyl-trna(phe) + 0.136 l-prolyl-trna(pro) + 0.23 l-seryl-trna(ser) + 0.201 l-threonyl-trna(thr) + 0.048 l-tryptophanyl-trna(trp) + 0.231 l-valyl-trna(val) + 0.276 l-glutamyl-trna(gln) + 0.162 l-aspartyl-trna(asp) + 0.276 l-glutamyl-trna(glu) + 0.078 lipids + 0.397 carbohydrates + 0.06 rna + 0.001 dna + 0.239 l-lysyl-trna -> 35.7 phosphate + 35.7 ADP + 0.075 trna(tyr) + 0.332 trna(ala) + 0.193 trna(arg) + 0.162 trna(asn) + 0.007 trna(cys) + 0.276 trna(gln) + 0.248 trna(gly) + 0.061 trna(his) + 0.152 trna(ile) + 0.246 trna(leu) + 0.239 trna(lys) + 0.027 trna(met) + 0.109 trna(phe) + 0.136 trna(pro) + 0.23 trna(ser) + 0.201 trna(thr) + 0.048 trna(trp) + 0.231 trna(val) + 0.162 trna(asp) + Biomass: total + 0.276 trna(glu) | cytosol | - | - | - Closed in the default model.
r_1297 | 35.7 ATP + 1e-06 biotin + 0.087 l-tyrosyl-trna(tyr) + 0.347 l-alanyl-trna(ala) + 0.191 l-arginyl-trna(arg) + 0.172 l-asparaginyl-trna(asn) + 0.005 l-cysteinyl-trna(cys) + 0.264 glycyl-trna(gly) + 0.066 l-histidyl-trna(his) + 0.165 l-isoleucyl-trna(ile) + 0.279 l-leucyl-trna(leu) + 0.025 l-methionyl-trna (met) + 0.118 l-phenylalanyl-trna(phe) + 0.167 l-prolyl-trna(pro) + 0.242 l-seryl-trna(ser) + 0.216 l-threonyl-trna(thr) + 0.049 l-tryptophanyl-trna(trp) + 0.216 l-valyl-trna(val) + 0.251 l-glutamyl-trna(gln) + 0.172 l-aspartyl-trna(asp) + 0.251 l-glutamyl-trna(glu) + 0.087 lipids + 0.356 carbohydrates + 0.049 rna + 0.001 dna + 0.243 l-lysyl-trna -> 35.7 phosphate + 35.7 ADP + 0.087 trna(tyr) + 0.347 trna(ala) + 0.191 trna(arg) + 0.172 trna(asn) + 0.005 trna(cys) + 0.251 trna(gln) + 0.264 trna(gly) + 0.066 trna(his) + 0.165 trna(ile) + 0.279 trna(leu) + 0.243 trna(lys) + 0.025 trna(met) + 0.118 trna(phe) + 0.167 trna(pro) + 0.242 trna(ser) + 0.216 trna(thr) + 0.049 trna(trp) + 0.216 trna(val) + 0.172 trna(asp) + Biomass: total + 0.251 trna(glu) | cytosol | - | - | - Closed in the default model.
r_1305 | 35.7 ATP + 1e-06 biotin + 0.067 l-tyrosyl-trna(tyr) + 0.323 l-alanyl-trna(ala) + 0.219 l-arginyl-trna(arg) + 0.137 l-asparaginyl-trna(asn) + 0.005 l-cysteinyl-trna(cys) + 0.213 glycyl-trna(gly) + 0.059 l-histidyl-trna(his) + 0.144 l-isoleucyl-trna(ile) + 0.216 l-leucyl-trna(leu) + 0.025 l-methionyl-trna (met) + 0.1 l-phenylalanyl-trna(phe) + 0.119 l-prolyl-trna(pro) + 0.195 l-seryl-trna(ser) + 0.183 l-threonyl-trna(thr) + 0.044 l-tryptophanyl-trna(trp) + 0.183 l-valyl-trna(val) + 0.277 l-glutamyl-trna(gln) + 0.137 l-aspartyl-trna(asp) + 0.277 l-glutamyl-trna(glu) + 0.066 lipids + 0.417 carbohydrates + 0.069 rna + 0.001 dna + 0.199 l-lysyl-trna -> 35.7 phosphate + 35.7 ADP + 0.067 trna(tyr) + 0.323 trna(ala) + 0.219 trna(arg) + 0.137 trna(asn) + 0.005 trna(cys) + 0.277 trna(gln) + 0.213 trna(gly) + 0.059 trna(his) + 0.144 trna(ile) + 0.216 trna(leu) + 0.199 trna(lys) + 0.025 trna(met) + 0.1 trna(phe) + 0.119 trna(pro) + 0.195 trna(ser) + 0.183 trna(thr) + 0.044 trna(trp) + 0.183 trna(val) + 0.137 trna(asp) + Biomass: total + 0.277 trna(glu) | cytosol | - | - | - Closed in the default model.
r_1307 | 35.7 ATP + 1e-06 biotin + 0.074 l-tyrosyl-trna(tyr) + 0.33 l-alanyl-trna(ala) + 0.19 l-arginyl-trna(arg) + 0.163 l-asparaginyl-trna(asn) + 0.005 l-cysteinyl-trna(cys) + 0.244 glycyl-trna(gly) + 0.062 l-histidyl-trna(his) + 0.156 l-isoleucyl-trna(ile) + 0.241 l-leucyl-trna(leu) + 0.022 l-methionyl-trna (met) + 0.11 l-phenylalanyl-trna(phe) + 0.136 l-prolyl-trna(pro) + 0.221 l-seryl-trna(ser) + 0.199 l-threonyl-trna(thr) + 0.047 l-tryptophanyl-trna(trp) + 0.201 l-valyl-trna(val) + 0.27 l-glutamyl-trna(gln) + 0.163 l-aspartyl-trna(asp) + 0.27 l-glutamyl-trna(glu) + 0.098 lipids + 0.35 carbohydrates + 0.062 rna + 0.001 dna + 0.235 l-lysyl-trna -> 35.7 phosphate + 35.7 ADP + 0.074 trna(tyr) + 0.33 trna(ala) + 0.19 trna(arg) + 0.163 trna(asn) + 0.005 trna(cys) + 0.27 trna(gln) + 0.244 trna(gly) + 0.062 trna(his) + 0.156 trna(ile) + 0.241 trna(leu) + 0.235 trna(lys) + 0.022 trna(met) + 0.11 trna(phe) + 0.136 trna(pro) + 0.221 trna(ser) + 0.199 trna(thr) + 0.047 trna(trp) + 0.201 trna(val) + 0.163 trna(asp) + Biomass: total + 0.27 trna(glu) | cytosol | - | - | - Closed in the default model.
r_1309 | 35.7 ATP + 1e-06 biotin + 0.082 l-tyrosyl-trna(tyr) + 0.364 l-alanyl-trna(ala) + 0.207 l-arginyl-trna(arg) + 0.172 l-asparaginyl-trna(asn) + 0.005 l-cysteinyl-trna(cys) + 0.267 glycyl-trna(gly) + 0.067 l-histidyl-trna(his) + 0.171 l-isoleucyl-trna(ile) + 0.268 l-leucyl-trna(leu) + 0.028 l-methionyl-trna (met) + 0.12 l-phenylalanyl-trna(phe) + 0.161 l-prolyl-trna(pro) + 0.242 l-seryl-trna(ser) + 0.208 l-threonyl-trna(thr) + 0.05 l-tryptophanyl-trna(trp) + 0.219 l-valyl-trna(val) + 0.281 l-glutamyl-trna(gln) + 0.172 l-aspartyl-trna(asp) + 0.281 l-glutamyl-trna(glu) + 0.103 lipids + 0.3 carbohydrates + 0.061 rna + 0.001 dna + 0.249 l-lysyl-trna -> 35.7 phosphate + 35.7 ADP + 0.082 trna(tyr) + 0.364 trna(ala) + 0.207 trna(arg) + 0.172 trna(asn) + 0.005 trna(cys) + 0.281 trna(gln) + 0.267 trna(gly) + 0.067 trna(his) + 0.171 trna(ile) + 0.268 trna(leu) + 0.249 trna(lys) + 0.028 trna(met) + 0.12 trna(phe) + 0.161 trna(pro) + 0.242 trna(ser) + 0.208 trna(thr) + 0.05 trna(trp) + 0.219 trna(val) + 0.172 trna(asp) + Biomass: total + 0.281 trna(glu) | cytosol | - | - | - Closed in the default model.
r_1326 | 35.7 ATP + 1e-06 biotin + 0.082 l-tyrosyl-trna(tyr) + 0.272 l-alanyl-trna(ala) + 0.237 l-arginyl-trna(arg) + 0.156 l-asparaginyl-trna(asn) + 0.013 l-cysteinyl-trna(cys) + 0.249 glycyl-trna(gly) + 0.073 l-histidyl-trna(his) + 0.142 l-isoleucyl-trna(ile) + 0.231 l-leucyl-trna(leu) + 0.006 l-methionyl-trna (met) + 0.107 l-phenylalanyl-trna(phe) + 0.161 l-prolyl-trna(pro) + 0.202 l-seryl-trna(ser) + 0.205 l-threonyl-trna(thr) + 0.032 l-tryptophanyl-trna(trp) + 0.18 l-valyl-trna(val) + 0.216 l-glutamyl-trna(gln) + 0.156 l-aspartyl-trna(asp) + 0.216 l-glutamyl-trna(glu) + 0.09 lipids + 0.35 carbohydrates + 0.051 rna + 0.009 dna + 0.208 l-lysyl-trna -> 35.7 phosphate + 35.7 ADP + 0.082 trna(tyr) + 0.272 trna(ala) + 0.237 trna(arg) + 0.156 trna(asn) + 0.013 trna(cys) + 0.216 trna(gln) + 0.249 trna(gly) + 0.073 trna(his) + 0.142 trna(ile) + 0.231 trna(leu) + 0.208 trna(lys) + 0.006 trna(met) + 0.107 trna(phe) + 0.161 trna(pro) + 0.202 trna(ser) + 0.205 trna(thr) + 0.032 trna(trp) + 0.18 trna(val) + 0.156 trna(asp) + Biomass: total + 0.216 trna(glu) | cytosol | - | - | - Closed in the default model.
r_1327 | 35.7 ATP + 1e-06 biotin + 0.089 l-tyrosyl-trna(tyr) + 0.295 l-alanyl-trna(ala) + 0.257 l-arginyl-trna(arg) + 0.17 l-asparaginyl-trna(asn) + 0.014 l-cysteinyl-trna(cys) + 0.271 glycyl-trna(gly) + 0.079 l-histidyl-trna(his) + 0.154 l-isoleucyl-trna(ile) + 0.25 l-leucyl-trna(leu) + 0.007 l-methionyl-trna (met) + 0.117 l-phenylalanyl-trna(phe) + 0.175 l-prolyl-trna(pro) + 0.219 l-seryl-trna(ser) + 0.223 l-threonyl-trna(thr) + 0.034 l-tryptophanyl-trna(trp) + 0.195 l-valyl-trna(val) + 0.235 l-glutamyl-trna(gln) + 0.17 l-aspartyl-trna(asp) + 0.235 l-glutamyl-trna(glu) + 0.06 lipids + 0.3 carbohydrates + 0.053 rna + 0.002 dna + 0.226 l-lysyl-trna -> 35.7 phosphate + 35.7 ADP + 0.089 trna(tyr) + 0.295 trna(ala) + 0.257 trna(arg) + 0.17 trna(asn) + 0.014 trna(cys) + 0.235 trna(gln) + 0.271 trna(gly) + 0.079 trna(his) + 0.154 trna(ile) + 0.25 trna(leu) + 0.226 trna(lys) + 0.007 trna(met) + 0.117 trna(phe) + 0.175 trna(pro) + 0.219 trna(ser) + 0.223 trna(thr) + 0.034 trna(trp) + 0.195 trna(val) + 0.17 trna(asp) + Biomass: total + 0.235 trna(glu) | cytosol | - | - | - Closed in the default model.
r_1328 | 35.7 ATP + 1e-06 biotin + 0.101 l-tyrosyl-trna(tyr) + 0.334 l-alanyl-trna(ala) + 0.291 l-arginyl-trna(arg) + 0.192 l-asparaginyl-trna(asn) + 0.016 l-cysteinyl-trna(cys) + 0.307 glycyl-trna(gly) + 0.089 l-histidyl-trna(his) + 0.175 l-isoleucyl-trna(ile) + 0.283 l-leucyl-trna(leu) + 0.008 l-methionyl-trna (met) + 0.132 l-phenylalanyl-trna(phe) + 0.198 l-prolyl-trna(pro) + 0.248 l-seryl-trna(ser) + 0.252 l-threonyl-trna(thr) + 0.039 l-tryptophanyl-trna(trp) + 0.221 l-valyl-trna(val) + 0.266 l-glutamyl-trna(gln) + 0.192 l-aspartyl-trna(asp) + 0.266 l-glutamyl-trna(glu) + 0.07 lipids + 0.29 carbohydrates + 0.044 rna + 0.003 dna + 0.256 l-lysyl-trna -> 35.7 phosphate + 35.7 ADP + 0.101 trna(tyr) + 0.334 trna(ala) + 0.291 trna(arg) + 0.192 trna(asn) + 0.016 trna(cys) + 0.266 trna(gln) + 0.307 trna(gly) + 0.089 trna(his) + 0.175 trna(ile) + 0.283 trna(leu) + 0.256 trna(lys) + 0.008 trna(met) + 0.132 trna(phe) + 0.198 trna(pro) + 0.248 trna(ser) + 0.252 trna(thr) + 0.039 trna(trp) + 0.221 trna(val) + 0.192 trna(asp) + Biomass: total + 0.266 trna(glu) | cytosol | - | - | - Closed in the default model.
r_1329 | 35.7 ATP + 1e-06 biotin + 0.074 l-tyrosyl-trna(tyr) + 0.361 l-alanyl-trna(ala) + 0.265 l-arginyl-trna(arg) + 0.161 l-asparaginyl-trna(asn) + 0.004 l-cysteinyl-trna(cys) + 0.265 glycyl-trna(gly) + 0.074 l-histidyl-trna(his) + 0.156 l-isoleucyl-trna(ile) + 0.244 l-leucyl-trna(leu) + 0.113 l-phenylalanyl-trna(phe) + 0.163 l-prolyl-trna(pro) + 0.223 l-seryl-trna(ser) + 0.216 l-threonyl-trna(thr) + 0.035 l-tryptophanyl-trna(trp) + 0.195 l-valyl-trna(val) + 0.28 l-glutamyl-trna(gln) + 0.161 l-aspartyl-trna(asp) + 0.28 l-glutamyl-trna(glu) + 0.02 lipids + 0.39 carbohydrates + 0.069 rna + 0.002 dna + 0.244 l-lysyl-trna -> 35.7 phosphate + 35.7 ADP + 0.074 trna(tyr) + 0.361 trna(ala) + 0.265 trna(arg) + 0.161 trna(asn) + 0.004 trna(cys) + 0.28 trna(gln) + 0.265 trna(gly) + 0.074 trna(his) + 0.156 trna(ile) + 0.244 trna(leu) + 0.244 trna(lys) + 0.113 trna(phe) + 0.163 trna(pro) + 0.223 trna(ser) + 0.216 trna(thr) + 0.035 trna(trp) + 0.195 trna(val) + 0.161 trna(asp) + Biomass: total + 0.28 trna(glu) | cytosol | - | - | - Closed in the default model.
r_1330 | 35.7 ATP + 1e-06 biotin + 0.08 l-tyrosyl-trna(tyr) + 0.389 l-alanyl-trna(ala) + 0.286 l-arginyl-trna(arg) + 0.173 l-asparaginyl-trna(asn) + 0.004 l-cysteinyl-trna(cys) + 0.286 glycyl-trna(gly) + 0.08 l-histidyl-trna(his) + 0.168 l-isoleucyl-trna(ile) + 0.263 l-leucyl-trna(leu) + 0.122 l-phenylalanyl-trna(phe) + 0.175 l-prolyl-trna(pro) + 0.24 l-seryl-trna(ser) + 0.233 l-threonyl-trna(thr) + 0.038 l-tryptophanyl-trna(trp) + 0.21 l-valyl-trna(val) + 0.301 l-glutamyl-trna(gln) + 0.173 l-aspartyl-trna(asp) + 0.301 l-glutamyl-trna(glu) + 0.02 lipids + 0.37 carbohydrates + 0.063 rna + 0.002 dna + 0.263 l-lysyl-trna -> 35.7 phosphate + 35.7 ADP + 0.08 trna(tyr) + 0.389 trna(ala) + 0.286 trna(arg) + 0.173 trna(asn) + 0.004 trna(cys) + 0.301 trna(gln) + 0.286 trna(gly) + 0.08 trna(his) + 0.168 trna(ile) + 0.263 trna(leu) + 0.263 trna(lys) + 0.122 trna(phe) + 0.175 trna(pro) + 0.24 trna(ser) + 0.233 trna(thr) + 0.038 trna(trp) + 0.21 trna(val) + 0.173 trna(asp) + Biomass: total + 0.301 trna(glu) | cytosol | - | - | - Closed in the default model.
r_1331 | 35.7 ATP + 1e-06 biotin + 0.071 l-tyrosyl-trna(tyr) + 0.342 l-alanyl-trna(ala) + 0.252 l-arginyl-trna(arg) + 0.153 l-asparaginyl-trna(asn) + 0.003 l-cysteinyl-trna(cys) + 0.252 glycyl-trna(gly) + 0.071 l-histidyl-trna(his) + 0.148 l-isoleucyl-trna(ile) + 0.232 l-leucyl-trna(leu) + 0.107 l-phenylalanyl-trna(phe) + 0.154 l-prolyl-trna(pro) + 0.212 l-seryl-trna(ser) + 0.205 l-threonyl-trna(thr) + 0.034 l-tryptophanyl-trna(trp) + 0.185 l-valyl-trna(val) + 0.265 l-glutamyl-trna(gln) + 0.153 l-aspartyl-trna(asp) + 0.265 l-glutamyl-trna(glu) + 0.06 lipids + 0.33 carbohydrates + 0.065 rna + 0.002 dna + 0.232 l-lysyl-trna -> 35.7 phosphate + 35.7 ADP + 0.071 trna(tyr) + 0.342 trna(ala) + 0.252 trna(arg) + 0.153 trna(asn) + 0.003 trna(cys) + 0.265 trna(gln) + 0.252 trna(gly) + 0.071 trna(his) + 0.148 trna(ile) + 0.232 trna(leu) + 0.232 trna(lys) + 0.107 trna(phe) + 0.154 trna(pro) + 0.212 trna(ser) + 0.205 trna(thr) + 0.034 trna(trp) + 0.185 trna(val) + 0.153 trna(asp) + Biomass: total + 0.265 trna(glu) | cytosol | - | - | - Closed in the default model.
r_1160 | phosphatidylethanolamine, yeast-specific [cytosol] <-> phosphatidylethanolamine, yeast-specific [mitochondrion] | several | - | - | -
r_1163 | phosphatidylserine, yeast-specific [cytosol] <-> phosphatidylserine, yeast-specific [mitochondrion] | several | - | - | -
(3S)-3-Methyl-2-oxopentanoate carboxy-lyase | (s)-3-methyl-2-oxopentanoate -> CO2 + 2-methylbutanal | cytosol | - | - | -
(5-L-Glutamyl)-L-amino-acid 5-glutamyltransferase (cyclizing) | 5-l-glutamyl-l-alanine -> 5-oxoproline + l-alanine | cytosol | - | - | -
FAB aa synthesis | 0.559 l-glutamine + 0.473 l-glutamate + 39.388 ATP + 0.043 l-methionine + 1.376 l-serine + 0.559 l-alanine + 0.387 l-aspartate + 0.602 glycine + 0.215 l-asparagine + 0.43 l-arginine + 0.086 l-tryptophan + 0.387 l-phenylalanine + 0.387 l-lysine + 0.387 l-tyrosine + 0.731 l-threonine + 0.215 l-cysteine + 0.774 l-leucine + 0.172 l-histidine + 0.645 l-valine + 0.516 l-proline + 0.215 l-isoleucine -> 39.388 phosphate + 39.388 ADP + fab_aa | cytosol | - | - | -
FAB_synthesis | 0.997 fab_aa + 0.0029 fab_rna + 2.8e-05 fab_dna -> fab | cytosol | - | - | -
Sphingosine transport, ER | fab_aa [cytosol] <-> sphingosine 1-phosphate [endoplasmic reticulum] | several | - | - | -
r_1321 | l-alanine + 2-oxobutanoate + glycolaldehyde -> pyridoxine | cytosol | - | - | -
SOD aa synthesis | 0.1885 l-glutamine + 0.6284 l-glutamate + 0.0628 l-methionine + 0.6284 l-serine + 0.6284 l-alanine + 0.31 GTP + 0.6912 l-aspartate + 1.571 glycine + 0.4399 l-asparagine + 0.2514 l-arginine + 0.0628 l-tryptophan + 0.2514 l-phenylalanine + 0.6912 l-lysine + 0.5027 l-threonine + 0.2514 l-cysteine + 0.5656 l-leucine + 0.5027 l-histidine + 0.8798 l-valine + 0.3142 l-proline + 0.5656 l-isoleucine -> 0.31 phosphate + 0.31 GDP + sod-aa | cytosol | - | - | -
SOD_synthesis | 0.99 sod-aa + 0.00946 sod-rna + 8.97e-05 sod-dna -> sod | cytosol | - | - | -
chorismate pyruvate-lyase (4-hydroxybenzoate-forming) | chorismate <-> pyruvate + 4-hydroxybenzoate | cytosol | - | - | -
r_1196 | 2-amino-3-carboxymuconate semialdehyde -> H2O + quinolinate | cytosol | - | - | -
r_1197 | l-glutamate 5-semialdehyde <-> H2O + 1-pyrroline-5-carboxylate | cytosol | - | - | -
r_1198 | l-glutamate 5-semialdehyde -> H2O + 1-pyrroline-5-carboxylate | mitochondrion | - | - | -
CoA nucleotidohydrolase | H2O + CoA -> adenosine 3',5'-bisphosphate + pantetheine 4'-phosphate | peroxisome | - | - | -
Deoxyadenosine aminohydrolase | H2O + deoxyadenosine <-> ammonium + deoxyinosine | cytosol | - | - | -
N-Formylanthranilate amidohydrolase | H2O + formylanthranilate -> formate + anthranilate | cytosol | - | - | -
N-Formyl-L-kynurenine amidohydrolase | H2O + l-formylkynurenine -> formate + l-kynurenine | cytosol | - | - | -
Phosphatidylglycerophosphate phosphohydrolase | H2O + phosphatidylglycerophosphate, yeast-specific -> phosphate + phosphatidylglycerol, yeast-specific | mitochondrion | - | PAS_chr1-4_0572 | -
S-methyl-5'-thioadenosine:phosphate S-methyl-5-thio-alpha-D-ribosyl-transferase | phosphate + 5-methylthioadenosine -> adenine + s-methyl-5-thio-d-ribose1-phosphate | cytosol | - | - | -
r_0709 | H2O + 3-sulfinylpyruvate -> pyruvate + sulfite | cytosol | - | - | -
3-Mercaptopyruvate:cyanide sulfurtransferase | h+ + sulfite + mercaptopyruvate -> pyruvate + thiosulfate | cytosol | - | - | -
r_0710 | H2O + adp-5-ethyl-4-methylthiazole-2-carboxylate -> AMP + 2-(2-carboxy-4-methylthiazol-5-yl)ethylphosphate | cytosol | - | - | -
r_0711 | H2O + dolichyl phosphate -> phosphate + Dolichol C15H28O | endoplasmic reticulum | - | - | -
r_0825 | uracil + d-ribose5-phosphate <-> H2O + pseudouridine 5'-phosphate | cytosol | - | PAS_chr3_0134 | -
thiamin monophosphate phosphohydrolase | H2O + thiamin monophosphate -> phosphate + thiamine | cytosol | - | - | -
riboflavin-5-phosphate phosphohydrolase (acid optimum) | H2O + FMN -> phosphate + riboflavin | extracellular space | - | - | -
r_1070 | H2O + nad+ <-> nicotinamide + adp-ribose | cytosol | - | - | -
ATP:1-phosphatidyl-1D-myo-inositol-3-phosphate 5-phosphotransferase | ATP + 1-phosphatidyl-1d-myo-inositol 3-phosphate -> h+ + ADP + 1-phosphatidyl-1d-myo-inositol 3,5-bisphosphate | cytosol | - | - | -
L-tryptophan:oxygen 2-oxidoreductase (decarboxylating) | oxygen + l-tryptophan -> H2O + CO2 | cytosol | - | - | -
r_0764 | h+ + oxygen + NADPH + episterol -> H2O + NADP+ + 5,7,24(28)-ergostatrienol | cytosol | - | - | -
adenosine 3',5'-bisphosphate,sulfite:oxidized-thioredoxin oxidoreductase (3'-phosphoadenosine-5'-phosphosulfate -forming) | 3'-phosphoadenylyl sulfate + reduced thioredoxin -> 2 h+ + adenosine 3',5'-bisphosphate + sulfite + oxidized thioredoxin | cytosol | - | - | -
triacylglycerol acylhydrolase | H2O + triglyceride, yeast-specific -> 0.607 hexadecanoate + 0.12 octadecanoate + 1,2-diacylglycerol, yeast-specific + 0.465 (9z,12z,15z)-octadecatrienoic acid + 1.204 (9z)-octadecenoicacid + 1.031 (9z,12z)-octadecadienoicacid + 0.217 hexadecenoate(n-c16:1) | cytosol | - | PAS_chr1-1_0465 | -
r_0888 | oxygen [peroxisome] + 2 h+ [peroxisome] + (9z,12z)-octadecadienoyl-coa [cytosol] -> 2 H2O [peroxisome] + (9z,12z,15z)-octadecatrienoyl-coa [peroxisome] | several | - | - | -
r_0923 | H2O + protoheme + farnesyl diphosphate -> diphosphate + heme o | mitochondrion | - | - | -
r_0903 | 0.026 trehalose + 0.458 Glycogen + 4.6 1,3-beta-d-glucan -> carbohydrates | cytosol | - | - | -
IMP:NAD+ oxidoreductase | H2O + nad+ + IMP -> h+ + NADH + xanthosine 5'-phosphate | cytosol | - | - | -
r_0852 | h+ + oxygen + NADH + phenylacetate -> H2O + nad+ + 2-hydroxyphenylacetate | cytosol | - | - | -
r_0891 | 0.039 episterol + 2.336 ergosterol + 0.039 fecosterol + 0.012 lanosterol + 0.095 zymosterol -> sterols | cytosol | - | - | -
r_1195 | 2-amino-3-carboxymuconate semialdehyde -> H2O + h+ + quinolinate | cytosol | - | - | -
r_1276 | oxygen + NADPH + hexadecanoyl-[acp] -> 2 H2O + NADP+ + hexadecenoyl-[acp] | cytosol | - | - | -
hexadecenoyl-[acyl-carrier protein] hydrolase | H2O + hexadecenoyl-[acp] -> acyl carrier protein + hexadecenoate(n-c16:1) | cytosol | - | - | -
r_1296 | 0.024 trehalose + 0.257 Glycogen + 5.6 1,3-beta-d-glucan -> carbohydrates | cytosol | - | - | - Closed in the default model.
r_1298 | 0.029 trehalose + 0.223 Glycogen + 5.44 1,3-beta-d-glucan -> carbohydrates | cytosol | - | - | - Closed in the default model.
FAB rna synthesis | 7.374 H2O + 7.374 ATP + 0.737 AMP + 1.182 UMP + 0.584 GMP + 0.569 CMP -> 7.374 phosphate + 7.374 ADP + fab_rna | cytosol | - | - | -
FAB dna synthesis | 10.447 H2O + 10.447 ATP + 1.182 DAMP + 0.737 DTMP + 0.584 DCMP + 0.569 DGMP -> 10.447 phosphate + 10.447 ADP + fab_dna | cytosol | - | - | -
r_1306 | 0.02 trehalose + 0.451 Glycogen + 5.96 1,3-beta-d-glucan -> carbohydrates | cytosol | - | - | - Closed in the default model.
r_1308 | 0.021 trehalose + 0.249 Glycogen + 5.0995 1,3-beta-d-glucan -> carbohydrates | cytosol | - | - | - Closed in the default model.
r_1310 | 0.023 trehalose + 0.227 Glycogen + 4.151 1,3-beta-d-glucan -> carbohydrates | cytosol | - | - | - Closed in the default model.
r_1311 | ATP + d-ribulose <-> ADP + d-ribulose 5-phosphate | cytosol | - | - | -
r_1318 | d-ribulose 5-phosphate <-> d-xylulose 5-phosphate | cytosol | - | - | -
r_1320 | H2O [extracellular space] + CO2 [extracellular space] <-> h+ [extracellular space] + bicarbonate [cytosol] | several | - | - | -
r_1325 | H2O + 5-amino-6-(5'-phospho-d-ribitylamino)uracil <-> phosphate + 5-amino-6-(1-d-ribitylamino)uracil | cytosol | - | - | -
SOD rna synthesis | 0.791 AMP + 0.791 UMP + 0.765 GMP + 0.765 CMP -> sod-rna | cytosol | - | - | -
SOD dna synthesis | 0.823 DAMP + 0.823 DTMP + 0.795 DCMP + 0.795 DGMP -> sod-dna | cytosol | - | - | -
r_1341 | l-rhamnose <-> l-rhamnofuranose | cytosol | - | - | -
r_1346 | 2-dehydro-3-deoxy-l-rhamnonate -> pyruvate + l-lactaldehyde | cytosol | - | - | -
(S)-lactaldehyde:NAD+ oxidoreductase | H2O + nad+ + l-lactaldehyde -> h+ + NADH + l-lactate | cytosol | - | - | -
ethanolamine-phosphate phosphate-lyase | H2O + ethanolamine phosphate -> phosphate + ammonium + acetaldehyde | cytosol | - | - | -
Sphingolipid composition | 0.05 average ceramide + 0.2168 average glucosylceramide + 0.2391 average inositol phosphorylceramide + 0.2391 average mannose-(inositol-p)2-ceramide + 0.2391 average mannose-inositol phosphorylceramide -> sphingolipids | cytosol | - | - | -